One subsystem of AAA028I14_SEED_model (joshamilton/Hamilton_acI_2017), a genome-scale metabolic model of an organism or community that the file does not name: 4 reactions and 4 genes.
The model file names no subsystems; reactions are grouped by the subsystem or pathway that their identifiers have in BiGG, VMH, KEGG or MetaCyc, so a group may be only a fragment of its pathway.

1. dTTP:alpha-D-glucose-1-phosphate thymidylyltransferase, EC 2.7.7.33
   TTP + Glucose-1-phosphate <-> dTDPglucose + PPi  (cytosol_0)
   Genes: AAA028I14_CDS_945

2. dTDPglucose 4,6-hydro-lyase, EC 4.2.1.46
   dTDPglucose -> dTDP-4-oxo-6-deoxy-D-glucose + H2O  (cytosol_0)
   Genes: AAA028I14_CDS_946

3. 1D-myo-Inositol 3-phosphate phosphahydrolase, EC 3.1.3.25
   Inositol 3-phosphate + H2O -> L-Inositol + H+ + Phosphate  (cytosol_0)
   Genes: AAA028I14_CDS_898

4. myo-Inositol:NAD+ 2-oxidoreductase, EC 1.1.1.18
   L-Inositol + NAD <-> H+ + 2-Inosose + NADH  (cytosol_0)
   Genes: AAA028I14_CDS_1254

Genes: AAA028I14_CDS_945, AAA028I14_CDS_898, AAA028I14_CDS_1254, AAA028I14_CDS_946

Subsystem: Streptomycin biosynthesis